TRANSPORT, NUCLEAR in an organism or community that the file does not name
Subsystem of AUG15_reduced_model_CF_ZeLa_P2_Bio145 (LewisLabUCSD/iCHO3K), a genome-scale metabolic model of an organism or community that the file does not name. It holds 28 reactions and 2 genes.

reaction | equation | compartment | EC | gene rule | PMID
ATP diffusion in nucleus | atp c10h12n5o13p3 [cytosol] ⇌ atp c10h12n5o13p3 [nucleus] | several | - | - | -
CMP-Sia nuclear export | cmp-n-acetylneuraminate [nucleus] → cmp-n-acetylneuraminate [cytosol] | several | - | - | -
CTP diffusion in nucleus | ctp c9h12n3o14p3 [cytosol] ⇌ ctp c9h12n3o14p3 [nucleus] | several | - | - | -
dATP diffusion in nucleus | datp c10h12n5o12p3 [cytosol] ⇌ datp c10h12n5o12p3 [nucleus] | several | - | - | -
dCTP diffusion in nucleus | dctp c9h12n3o13p3 [cytosol] ⇌ dctp c9h12n3o13p3 [nucleus] | several | - | - | -
dGTP diffusion in nucleus | dgtp c10h12n5o13p3 [cytosol] ⇌ dgtp c10h12n5o13p3 [nucleus] | several | - | - | -
dTDP nuclear transport | dtdp c10h13n2o11p2 [cytosol] ⇌ dtdp c10h13n2o11p2 [nucleus] | several | - | - | -
Formate transport, nuclear | formate [cytosol] ⇌ formate [nucleus] | several | - | - | -
GTP diffusion in nucleus | gtp c10h12n5o14p3 [cytosol] ⇌ gtp c10h12n5o14p3 [nucleus] | several | - | - | -
H2O transport, nuclear | h2o [nucleus] ⇌ h2o [cytosol] | several | - | - | -
Prostaglandin-Endoperoxide Synthase | H+ + o2 + NADPH + 5,8,11,14,17-eicosapentenoic acid → h2o + NADP+ + 18r-hepe | cytosol | - | Ptgs2 or Ptgs1 | -
inositol 1,3,4,5,6-pentakisphosphate nuclear transport (diffusion) | myo-inositol 1,3,4,5,6-pentakisphosphate(10-) [cytosol] ⇌ myo-inositol 1,3,4,5,6-pentakisphosphate(10-) [nucleus] | several | - | - | -
inositol hexakisphosphate nuclear transport (diffusion) | Phytic acid [cytosol] ⇌ Phytic acid [nucleus] | several | - | - | -
NAD transport, nuclear through pores | NAD+ [nucleus] ⇌ NAD+ [cytosol] | several | - | - | -
NMN transport, nuclear through pore | nmn c11h14n2o8p [cytosol] ⇌ nmn c11h14n2o8p [nucleus] | several | - | - | -
phosphate transport, nuclear | phosphate [nucleus] ⇌ phosphate [cytosol] | several | - | - | -
Inorganic triphosphate transport through nuclear pore | inorganic triphosphate [cytosol] ⇌ triphosphate(4-) [nucleus] | several | - | - | -
SameRxns099 | sulfate [nucleus] ⇌ sulfate [cytosol] | several | - | - | -
SameRxns107 | h2o + amp c10h12n5o7p → phosphate + adenosine | nucleus | - | - | -
SameRxns163 | NADPH [cytosol] → nadph(-4) [nucleus] | several | - | - | -
SameRxns164 | nadp(-3) [nucleus] → NADP+ [cytosol] | several | - | - | -
UMP nuclear transport | ump c9h11n2o9p [cytosol] ⇌ ump c9h11n2o9p [nucleus] | several | - | - | -
UTP diffusion in nucleus | Uridine 5'-triphosphate [cytosol] ⇌ Uridine 5'-triphosphate [nucleus] | several | - | - | -
Transport reaction | diphosphate [cytosol] ⇌ diphosphate [nucleus] | several | - | - | -
Transport of PAPS, nuclear | 3'-phosphoadenosine 5'-phosphosulfate; (2r,3s,4r,5r)-5-(6-amino-9h-purin-9-yl)-4-hydroxy-2-({[(sulfonatooxy)phosphinato]oxy}methyl)oxolan-3-yl phosphate [lysosome] ⇌ 3'-phosphoadenosine 5'-phosphosulfate; (2r,3s,4r,5r)-5-(6-amino-9h-purin-9-yl)-4-hydroxy-2-({[(sulfonatooxy)phosphinato]oxy}methyl)oxolan-3-yl phosphate [nucleus] | several | - | - | -
HMR_8639 | DNA [cytosol] ⇌ DNA [nucleus] | several | - | - | -
HMR_9673 | tetrahydrobiopterin [nucleus] ⇌ tetrahydrobiopterin [cytosol] | several | - | - | -
Transport of Gd1A | n-acetylneuraminosyl-d-galactosyl-n-acetyl-d-galactosaminyl-(n-acetylneuraminosyl)-d-galactosyl-d-glucosylceramide dianion [cytosol] → n-acetylneuraminosyl-d-galactosyl-n-acetyl-d-galactosaminyl-(n-acetylneuraminosyl)-d-galactosyl-d-glucosylceramide dianion [nucleus] | several | - | - | -

Genes: Ptgs2, Ptgs1